Serinicoccus-marinus (paromita98/RECONSTRUCTION-OF-GENOME-SCALE-METABOLIC-MODEL): seleno-amino acid biosynthesis (plants)
Organism: Serinicoccus marinus
15 reactions and 6 genes.

reaction | equation | compartment | EC | gene rule | PMID
rxn00423_c0: acetyl-CoA:L-serine O-acetyltransferase | Acetyl-CoA + L-Serine -> CoA + O-Acetyl-L-serine | cytosol | 2.3.1.30 | - | -
rxn00649_c0: O3-acetyl-L-serine:hydrogen-sulfide 2-amino-2-carboxyethyltransferase | O-Acetyl-L-serine + H2S -> Acetate + L-Cysteine | cytosol | 2.5.1.47 | NZ_CP043808_1_251513_252016 or NZ_CP043808_1_2893679_2892759 | -
rxn02246_c0: O3-Acetyl-L-serine acetate-lyase (adding hydrogen sulfide) | O-Acetyl-L-serine + H2S2O3 <-> H+ + Acetate + S-sulfocysteine | cytosol | 2.5.1.47 | NZ_CP043808_1_251513_252016 or NZ_CP043808_1_2893679_2892759 | -
rxn09886_c0: cysteine synthase (Selenide) | O-Acetyl-L-serine + Selenide <-> H+ + Acetate + L-Selenocysteine | cytosol | 2.5.1.47 | NZ_CP043808_1_251513_252016 or NZ_CP043808_1_2893679_2892759 | -
rxn00566_c0: L-Cysteine hydrogen-sulfide-lyase (deaminating; pyruvate-forming) | H2O + L-Cysteine -> H+ + Pyruvate + NH3 + H2S | cytosol | 4.4.1.1, 4.2.1.15 | NZ_CP043808_1_2848723_2850042 or NZ_CP043808_1_2942709_2941543 or NZ_CP043808_1_397214_396249 | -
rxn01735_c0: L-Cystine L-Cysteine-lyase (deaminating) | H2O + L-Cystine <-> Pyruvate + NH3 + Thiocysteine | cytosol | 4.4.1.1, 4.2.1.15 | NZ_CP043808_1_2848723_2850042 or NZ_CP043808_1_2942709_2941543 or NZ_CP043808_1_397214_396249 | -
rxn02571_c0: O3-Acetyl-L-serine acetate-lyase (adding hydrogen sulfide) | O-Acetyl-L-serine + Selenide -> H+ + Acetate + Selenocysteine | cytosol | 2.5.1.47 | NZ_CP043808_1_251513_252016 or NZ_CP043808_1_2893679_2892759 | -
rxn05733_c0: O3-acetyl-L-serine:thiosulfate 2-amino-2-carboxyethyltransferase (reducing, L-cysteine-forming) | O-Acetyl-L-serine + H2S2O3 + trdrd -> H+ + Acetate + Sulfite + L-Cysteine + trdox | cytosol | 2.5.1.49 | NZ_CP043808_1_251513_252016 or NZ_CP043808_1_2848723_2850042 or NZ_CP043808_1_2893679_2892759 or NZ_CP043808_1_2942709_2941543 | -
rxn00950_c0: Cystathionine L-homocysteine-lyase (deaminating) | H2O + Cystathionine -> Pyruvate + NH3 + Homocysteine | cytosol | 4.4.1.13, 4.4.1.6, 4.4.1.8 | - | -
rxn03052_c0: 5-Methyltetrahydropteroyltri-L-glutamate:L-homocysteine S-methyltransferase | Homocysteine + 5-Methyltetrahydropteroyltri-L-glutamate -> L-Methionine + Tetrahydropteroyltri-L-glutamate | cytosol | 2.1.1.14 | - | -
rxn16206_c0: 5-methyltetrahydropteroyltri-L-glutamate:L-selenohomocysteine Se-methyltransferase | 5-Methyltetrahydropteroyltri-L-glutamate + Selenohomocysteine <-> Tetrahydropteroyltri-L-glutamate + Selenomethionine | cytosol | 2.1.1.13 | NZ_CP043808_1_2792669_2796247 | -
rxn03379_c0: Selenocystathionine L-homocysteine-lyase (deaminating) | H2O + Selenocystathionine -> Pyruvate + NH3 + Selenohomocysteine | cytosol | 4.4.1.13, 4.4.1.6, 4.4.1.8 | - | -
rxn06282_c0: S-Alkyl-L-cysteine alkylthiol-lyase (deaminating) | H2O + H+ + S-Alkyl-L-cysteine -> Pyruvate + NH3 + Alkyl thiol | cytosol | 4.4.1.13, 4.4.1.6, 4.4.1.8 | - | -
rxn06404_c0: RS-CH2-CH(NH3+)COO- thiol-lyase (deaminating) | H2O + H+ + S-Aryl-L-cysteine -> Pyruvate + NH3 + RSH | cytosol | 4.4.1.13, 4.4.1.6, 4.4.1.8 | - | -
rxn15166_c0: L-cystathionine L-homocysteine-lyase (deaminating; pyruvate-forming) | H2O + (2R)-2-azaniumyl-4-{[(2R)-2-azaniumyl-2-carboxylatoethyl]sulfanyl}butanoate -> Pyruvate + NH3 + Homocysteine | cytosol | 4.4.1.13, 4.4.1.6, 4.4.1.8 | - | -